One carbon pool by folate in Piscibacillus halophilus
Subsystem of 571933.10 (emmamglass/ProbioticsAndWomensHealth), a genome-scale metabolic model of Piscibacillus halophilus. It holds 15 reactions and 12 genes.
The model file names no subsystems; reactions are grouped by the subsystem or pathway that their identifiers have in BiGG, VMH, KEGG or MetaCyc, so a group may be only a fragment of its pathway.
Identifiers like vim:GWK91_07155 are KEGG genes, often of other species, which seem to stand in for this genome's matching genes.

1. RXN-6321 (rxn24149_c), EC 2.1.2.10
   5-Formyltetrahydrofolate + H+ -> H2O + 5-10-Methenyltetrahydrofolate  (cytosol)
   Genes: vim:GWK91_07155

2. Methenyltetrahydrofolate Cyclohydrolase (rxn35246_c), EC 3.5.4.9
   10-Formyltetrahydrofolate + H+ <-> 5-10-Methenyltetrahydrofolate + H2O  (cytosol)
   Genes: bif:N288_15885 or vim:GWK91_07040

3. Methylenetetrahydrofolate Dehydrogenase (Nadp+) (rxn32777_c), EC 1.5.1.5
   NADPH + 5-10-Methenyltetrahydrofolate <-> NADP + 5-10-Methylenetetrahydrofolate  (cytosol)
   Genes: bif:N288_15885 or vim:GWK91_07040

4. 5-Methyltetrahydrofolate:Nad+ Oxidoreductase (rxn35346_c), EC 1.5.1.20
   NADH + H+ + 5-10-Methylenetetrahydrofolate <-> 5-Methyltetrahydrofolate + NAD  (cytosol)
   Genes: bbar:RHAL1_02630

5. 5,10-methylenetetrahydrofolate reductase (FADH)-(NADP) (rxn31870_c), EC 1.5.1.20
   NADPH + H+ + 5-10-Methylenetetrahydrofolate <-> NADP + 5-Methyltetrahydrofolate  (cytosol)
   Genes: bbar:RHAL1_02630

6. N2-Formyl-N1-(5-phospho-D-ribosyl)glycinamide formyltransferase (rxn35343_c), EC 2.1.2.2
   2 H+ + Tetrahydrofolate + N-Formyl-GAR <-> H2O + 5-10-Methenyltetrahydrofolate + GAR  (cytosol)
   Genes: bsm:BSM4216_3424

7. 5-Formyltetrahydrofolate Cyclo-Ligase (rxn32228_c), EC 6.3.3.2
   ATP + 5-Formyltetrahydrofolate -> ADP + Phosphate + 5-10-Methenyltetrahydrofolate  (cytosol)
   Genes: fpn:ABE65_014075

8. 5,6,7,8-Tetrahydrofolate:Nadp+ Oxidoreductase (rxn12649_c), EC 1.5.1.3
   Folate + 2 NADPH + 2 H+ <-> 2 NADP + Tetrahydrofolate  (cytosol)
   Genes: gwc:GWCH70_1582 or dov:DSCO28_09140

9. 5,6,7,8-tetrahydrofolate:NADP+ oxidoreductase (rxn30104_c), EC 1.5.1.3
   NADP + Tetrahydrofolate <-> NADPH + H+ + Dihydrofolate  (cytosol)
   Genes: gwc:GWCH70_1582 or dov:DSCO28_09140

10. Dihydrofolate:NAD+ oxidoreductase (rxn01601_c), EC 1.5.1.3
   Dihydrofolate + NAD <-> NADH + H+ + Folate  (cytosol)
   Genes: gwc:GWCH70_1582 or dov:DSCO28_09140

11. 5,6,7,8-Tetrahydrofolate:NAD+ oxidoreductase (rxn14120_c), EC 1.5.1.3
   2 NAD + Tetrahydrofolate <-> 2 NADH + 2 H+ + Folate  (cytosol)
   Genes: gwc:GWCH70_1582 or dov:DSCO28_09140

12. Dihydrofolate:NADP+ oxidoreductase (rxn01602_c), EC 1.5.1.3
   NADP + Dihydrofolate <-> NADPH + H+ + Folate  (cytosol)
   Genes: gwc:GWCH70_1582 or dov:DSCO28_09140

13. 5,6,7,8-Tetrahydrofolate:NAD+ oxidoreductase (rxn32434_c), EC 1.5.1.3
   NADH + H+ + Dihydrofolate <-> NAD + Tetrahydrofolate  (cytosol)
   Genes: gwc:GWCH70_1582 or dov:DSCO28_09140

14. 10-Formyltetrahydrofolate:L-methionyl-tRNA N-formyltransferase (rxn30128_c), EC 2.1.2.9
   L-Methionyl-tRNA + 10-Formyltetrahydrofolate <-> N-Formylmethionyl-tRNA + H+ + Tetrahydrofolate  (cytosol)
   Genes: vim:GWK91_04230 or srg:XF24_00311 or eat:EAT1b_2867

15. Formate--Tetrahydrofolate Ligase (rxn31923_c), EC 6.3.4.3
   ATP + Formate + Tetrahydrofolate <-> ADP + Phosphate + 10-Formyltetrahydrofolate  (cytosol)
   Genes: asac:ATHSA_0965